Path2Models BMID000000140382: Alanine, aspartate and glutamate metabolism
Organism: Leptospira biflexa serovar Patoc (strain Patoc 1 / ATCC 23582 / Paris)
22 reactions and 18 genes.
The model assigns no subsystems; reactions are grouped by the KEGG pathway of their KEGG reaction, so a group may be only a fragment of its pathway. Arrows are two-way because the pipeline did not curate directions.

reaction | equation | compartment | EC | gene rule | PMID
MNXR55597_i: 5-phosphoribosylamine:diphosphate phospho-alpha-D-ribosyltransferase (glutamate-amidating) | H2O + L-glutamine zwitterion + 5-phosphoribosyl diphosphate ⇌ diphosphate(3-) + 5-phosphonato-D-ribosylaminium(1-) + L-glutamate | intracellular | 2.4.2.14 | LEPBI_I0173 | -
MNXR33037_i: hydrogen-carbonate:L-glutamine amido-ligase (ADP-forming, carbamate-phosphorylating) | H2O + 2 ATP + L-glutamine zwitterion + bicarbonate ⇌ 2 H(+) + carbamoyl phosphate(2-) + 2 ADP + L-glutamate + phosphate | intracellular | 6.3.5.5 | LEPBI_I0815 or LEPBI_I1281 | -
MNXR856_i: carbamoyl-phosphate:L-aspartate carbamoyltransferase | H(+) + N-carbamoyl-L-aspartate(2-) + phosphate ⇌ carbamoyl phosphate(2-) + L-aspartate(1-) | intracellular | 2.1.3.2 | LEPBI_I1026 | -
MNXR54990_i: IMP:L-aspartate ligase (GDP-forming) | H(+) + IMP(2-) + L-aspartate(1-) + GTP ⇌ 2 H(+) + GDP(2-) + N(6)-(1,2-dicarboxylatoethyl)-AMP(4-) + phosphate | intracellular | 6.3.4.4 | LEPBI_I1934 | -
MNXR514_i: N6-(1,2-dicarboxyethyl)AMP AMP-lyase (fumarate-forming) | AMP + fumarate(2-) ⇌ N(6)-(1,2-dicarboxylatoethyl)-AMP(4-) | intracellular | 4.3.2.2 | LEPBI_I0049 | -
MNXR863_i: L-Aspartic acid:oxygen oxidoreductase (deaminating) | H2O + dioxygen + L-aspartate(1-) ⇌ NH4(+) + hydrogen peroxide + oxaloacetate | intracellular | 1.4.3.15, 1.4.3.16, 1.4.3.2 | LEPBI_I0473 | -
MNXR869_i: L-Aspartate ammonia-lyase | NH4(+) + fumarate(2-) ⇌ L-aspartate(1-) | intracellular | 3.5.1.38, 4.3.1.1 | LEPBI_II0048 | -
MNXR32641_i: L-Aspartate:2-oxoglutarate aminotransferase | oxaloacetate + L-glutamate ⇌ 2-oxoglutarate + L-aspartate(1-) | intracellular | 2.6.1.1 | LEPBI_I2543 | -
MNXR31609_i: L-Glutamate:NADP+ oxidoreductase (transaminating) | H(+) + 2-oxoglutarate + L-glutamine zwitterion + NADPH ⇌ NADP(+) + 2 L-glutamate | intracellular | 1.4.1.13 | LEPBI_II0066 or LEPBI_II0067 or LEPBI_I2543 | -
MNXR31608_i: L-glutamate:NAD+ oxidoreductase (transaminating) | H(+) + NADH(2-) + 2-oxoglutarate + L-glutamine zwitterion ⇌ NAD(+) + 2 L-glutamate | intracellular | 1.4.1.14 | LEPBI_II0066 or LEPBI_II0067 or LEPBI_I2543 | -
MNXR30569_i: 4-aminobutanoate:2-oxoglutarate aminotransferase | 4-oxobutanoate + L-glutamate ⇌ 4-aminobutanoate + 2-oxoglutarate | intracellular | 2.6.1.19 | LEPBI_I2655 | -
MNXR22781_i: 4-aminobutyrate transaminase (pyruvate dependent) | 4-oxobutanoate + L-alanine zwitterion ⇌ 4-aminobutanoate + pyruvate | intracellular | 2.6.1.-, 2.6.1.96 | LEPBI_I2655 | -
MNXR32818_i: L-glutamate:NAD+ oxidoreductase (deaminating) | H2O + NAD(+) + L-glutamate ⇌ H(+) + NADH(2-) + NH4(+) + 2-oxoglutarate | intracellular | 1.4.1.2, 1.4.1.3, 1.4.1.4 | LEPBI_I2543 or LEPBI_II0066 or LEPBI_II0067 | -
MNXR33333_i: L-Glutamate:NADP+ oxidoreductase (deaminating) | H2O + NADP(+) + L-glutamate ⇌ H(+) + NH4(+) + 2-oxoglutarate + NADPH | intracellular | 1.4.1.13, 1.4.1.2, 1.4.1.3, 1.4.1.4 | LEPBI_I2543 or LEPBI_II0066 or LEPBI_II0067 | -
MNXR32767_i: L-Glutamate:ammonia ligase (ADP-forming) | H(+) + L-glutamine zwitterion + ADP + phosphate ⇌ NH4(+) + ATP + L-glutamate | intracellular | 6.3.1.2 | LEPBI_I1418 | -
MNXR37162_i: L-glutamine:D-fructose-6-phosphate isomerase (deaminating) | L-glutamine zwitterion + beta-D-fructofuranose 6-phosphate(2-) ⇌ 2-ammonio-2-deoxy-D-glucopyranose 6-phosphate(1-) + L-glutamate | intracellular | 2.6.1.16 | LEPBI_I0517 or LEPBI_I0721 | -
MNXR32746_i: L-Glutamine amidohydrolase | H2O + L-glutamine zwitterion ⇌ NH4(+) + L-glutamate | intracellular | 1.4.1.13, 1.4.7.1, 3.5.1.2, 3.5.1.38, 4.3.3.6, 6.3.5.4, 6.3.5.5 | LEPBI_I1418 | -
MNXR33036_i: L-aspartate:L-glutamine amido-ligase (AMP-forming) | H2O + ATP + L-glutamine zwitterion + L-aspartate(1-) ⇌ H(+) + diphosphate(3-) + AMP + L-asparagine zwitterion + L-glutamate | intracellular | 6.3.5.4 | LEPBI_II0066 or LEPBI_II0067 | -
MNXR783_i: L-Citrulline:L-aspartate ligase (AMP-forming) | H(+) + diphosphate(3-) + AMP + (N(omega)-L-arginino)succinate(1-) ⇌ L-citrulline zwitterion + ATP + L-aspartate(1-) | intracellular | 6.3.4.5 | LEPBI_I0087 | -
MNXR4909_i: Succinate-semialdehyde:NAD+ oxidoreductase | 2 H(+) + NADH(2-) + succinate(2-) ⇌ 4-oxobutanoate + H2O + NAD(+) | intracellular | 1.2.1.16, 1.2.1.24 | LEPBI_I2654 | -
MNXR4910_i: Succinate-semialdehyde:NADP+ oxidoreductase | 2 H(+) + succinate(2-) + NADPH ⇌ 4-oxobutanoate + H2O + NADP(+) | intracellular | 1.2.1.16, 1.2.1.79 | LEPBI_I2654 | -
MNXR782_i: 2-(Nomega-L-arginino)succinate arginine-lyase (fumarate-forming) | L-argininium(1+) + fumarate(2-) ⇌ (N(omega)-L-arginino)succinate(1-) | intracellular | 4.3.2.1 | LEPBI_I1606 | -

Genes: LEPBI_I0173, LEPBI_I0049, LEPBI_I1934, LEPBI_I0815, LEPBI_I1281, LEPBI_I1026, LEPBI_I0473, LEPBI_I2543, LEPBI_I0087, LEPBI_II0048, LEPBI_I1606, LEPBI_I2654, LEPBI_II0066, LEPBI_II0067, LEPBI_I2655, LEPBI_I1418, LEPBI_I0517, LEPBI_I0721